Fatty acid activation in an organism or community that the file does not name
Subsystem of ST32116_grampos_2022gapclosed (jeremymchacon/comets_protocols), a genome-scale metabolic model of an organism or community that the file does not name. It holds 5 reactions and 8 genes.
The model file names no subsystems; reactions are grouped by the subsystem or pathway that their identifiers have in BiGG, VMH, KEGG or MetaCyc, so a group may be only a fragment of its pathway.

1. Fatty acid  CoA ligase  hexadecanoate (FACOAL160), EC 6.2.1.3
   ATP + CoA + Hexadecanoate (n-C16:0) → AMP + Palmitoyl-CoA (n-C16:0CoA) + Diphosphate  (cytosol)
   Genes: G_ST2774270421 or ST2774270761 or ST2774271490 or ST2774272320 or ST2774272904 or ST2774273871 or ST2774276612 or ST2774276650

2. Fatty acid  CoA ligase  hexadecenoate (FACOAL161)
   ATP + CoA + Hexadecenoate (n-C16:1) → AMP + Hexadecenoyl-CoA (n-C16:1CoA) + Diphosphate  (cytosol)
   Genes: G_ST2774270421 or ST2774270761 or ST2774271490

3. Fatty acid  CoA ligase  octadecanoate (FACOAL180), EC 6.2.1.3
   ATP + CoA + Octadecanoate (n-C18:0) → AMP + Diphosphate + Stearoyl-CoA (n-C18:0CoA)  (cytosol)
   Genes: ST2774273871

4. Fatty acid  CoA ligase  octadecenoate (FACOAL181)
   ATP + CoA + Octadecenoate (n-C18:1) → AMP + Octadecenoyl-CoA (n-C18:1CoA) + Diphosphate  (cytosol)
   Genes: G_ST2774270421 or ST2774270761 or ST2774271490

5. Fatty-acid--CoA ligase (octanoate) (FACOAL80), EC 6.2.1.3
   ATP + CoA + Octanoate (n-C8:0) → AMP + Octanoyl-CoA (n-C8:0CoA) + Diphosphate  (cytosol)
   Genes: ST2774276612